Metabolic pathways - Commensalibacter melissae AMU001 (part 6 of 6)
KEGG pathway coq01100
Organism: Commensalibacter melissae AMU001 (Prokaryotes > Bacteria > Alphaproteobacteria > Commensalibacter)
Genes are placed on KEGG's reference pathway by orthology. The organism may not use every step.

[Further reactions]
  O-Phospho-L-serine <=> L-Cysteine. O-Phospho-L-serine + Hydrogen sulfide <=> L-Cysteine + Orthophosphate (R07274, EC 2.5.1.47). Catalysed by cysteine synthase: cysK.
  Thiamine <=> 5-(2-Hydroxyethyl)-4-methylthiazole + 4-Amino-5-hydroxymethyl-2-methylpyrimidine. Thiamine + H2O <=> 4-Amino-5-hydroxymethyl-2-methylpyrimidine + 5-(2-Hydroxyethyl)-4-methylthiazole + H+ (R02133, EC 3.5.99.2). Catalysed by thiaminase (transcriptional activator TenA): tenA (D9V35_06495).
  4-Amino-5-aminomethyl-2-methylpyrimidine <=> 4-Amino-5-hydroxymethyl-2-methylpyrimidine. 4-Amino-5-aminomethyl-2-methylpyrimidine + H2O <=> 4-Amino-5-hydroxymethyl-2-methylpyrimidine + Ammonia (R09993, EC 3.5.99.2). Catalysed by thiaminase (transcriptional activator TenA): tenA.
  dTTP <=> dTMP. dTTP + H2O <=> dTMP + Diphosphate (R11323, EC 3.6.1.-). Catalysed by nucleoside triphosphate pyrophosphatase: maf.
  Thymidine <=> dTMP. dTMP + H2O <=> Thymidine + Orthophosphate (R01569, EC 3.1.3.5). Catalysed by 5'/3'-nucleotidase: surE.
  7,8-Diaminononanoate <=> 8-Amino-7-(carboxyamino)nonanoate. 7,8-Diaminononanoate + CO2 <=> 8-Amino-7-(carboxyamino)nonanoate (R12933, EC 6.3.3.3). Catalysed by dethiobiotin synthetase: bioD.
  Biotin <=> Biotinyl-5'-AMP. ATP + Biotin <=> Diphosphate + Biotinyl-5'-AMP (R01074, EC 6.3.4.15). Catalysed by BirA family transcriptional regulator, biotin operon repressor / biotin---[acetyl-CoA-carboxylase] ligase: D9V35_04275.
  Biotinyl-5'-AMP <=> Holo-[carboxylase]. Biotinyl-5'-AMP + Apo-[carboxylase] <=> AMP + Holo-[carboxylase] (R05145, EC 6.3.4.15). Catalysed by BirA family transcriptional regulator, biotin operon repressor / biotin---[acetyl-CoA-carboxylase] ligase: D9V35_04275.
  HCO3- <=> CO2. HCO3- + H+ <=> CO2 + H2O (R10092, EC 4.2.1.1). Catalysed by carbonic anhydrase: D9V35_06505.
  L-2,4-Diaminobutanoate <=> 1,3-Diaminopropane. L-2,4-Diaminobutanoate <=> 1,3-Diaminopropane + CO2 (R07650, EC 4.1.1.86). Catalysed by L-2,4-diaminobutyrate decarboxylase: D9V35_03545.
  3-Dehydrosphinganine <=> Oxidized ceramide. 3-Dehydrosphinganine + Acyl-CoA <=> Oxidized ceramide + CoA (R13552, EC 2.3.1.-). Catalysed by bacterial ceramide synthase: D9V35_04630.
  Reduced FMN <=> Dimethylbenzimidazole. Reduced FMN + Oxygen <=> Dimethylbenzimidazole + D-Erythrose 4-phosphate + H2O (R09083, EC 1.13.11.79). Catalysed by 5,6-dimethylbenzimidazole synthase: bluB (D9V35_02740).
  L-Ribulose 5-phosphate <=> L-Ribulose. ATP + L-Ribulose <=> ADP + L-Ribulose 5-phosphate (R02439, EC 2.7.1.16). Catalysed by L-ribulokinase: D9V35_02410.
  S-(Hydroxymethyl)glutathione <=> S-Formylglutathione. S-(Hydroxymethyl)glutathione + NAD+ <=> S-Formylglutathione + NADH + H+ (R06983, EC 1.1.1.284). Catalysed by S-(hydroxymethyl)glutathione dehydrogenase / alcohol dehydrogenase: D9V35_00370.
  S-Formylglutathione <=> Formate. S-Formylglutathione + H2O <=> Formate + Glutathione (R00527, EC 3.1.2.12). Catalysed by S-formylglutathione hydrolase: fghA (D9V35_00375).
  Molybdoenzyme molybdenum cofactor <=> Guanylyl molybdenum cofactor. Molybdoenzyme molybdenum cofactor + GTP <=> Guanylyl molybdenum cofactor + Diphosphate (R11581, EC 2.7.7.77). Catalysed by molybdenum cofactor guanylyltransferase: mobA (D9V35_08625).
  Propanoate <=> Propanoyl phosphate. ATP + Propanoate <=> ADP + Propanoyl phosphate (R01353, EC 2.7.2.1). Catalysed by acetate kinase: D9V35_04710.
  myo-Inositol 4-phosphate <=> myo-Inositol. myo-Inositol 4-phosphate + H2O <=> myo-Inositol + Orthophosphate (R01186, EC 3.1.3.25). Catalysed by myo-inositol-1(or 4)-monophosphatase: D9V35_03420, D9V35_08070.
  Glycerone <=> Glycerone phosphate. Phosphoenolpyruvate + Glycerone <=> Pyruvate + Glycerone phosphate (R01012, EC 2.7.1.121). Catalysed by phosphoenolpyruvate---glycerone phosphotransferase subunit DhaK: D9V35_00285; phosphoenolpyruvate---glycerone phosphotransferase subunit DhaL: dhaL (D9V35_00290).
  Glycerone <=> Glycerol. Glycerol + NAD+ <=> Glycerone + NADH + H+ (R01034, EC 1.1.1.6). Catalysed by glycerol dehydrogenase: D9V35_02905.
  3,4-Dihydroxymandelaldehyde <=> 3,4-Dihydroxyphenylethyleneglycol. 3,4-Dihydroxyphenylethyleneglycol + NAD+ <=> 3,4-Dihydroxymandelaldehyde + NADH + H+ (R04880, EC 1.1.1.1). Catalysed by S-(hydroxymethyl)glutathione dehydrogenase / alcohol dehydrogenase: D9V35_00370; alcohol dehydrogenase: D9V35_07435.
  L-Glutamate 5-semialdehyde <=> L-Glutamate. L-Glutamate 5-semialdehyde + NAD+ + H2O <=> L-Glutamate + NADH + H+ (R00245, EC 1.2.1.88). Catalysed by RHH-type transcriptional regulator, proline utilization regulon repressor / proline dehydrogenase / delta 1-pyrroline-5-carboxylate dehydrogenase: putA.
  3'-Phosphoadenylyl sulfate <=> Adenylyl sulfate. 3'-Phosphoadenylyl sulfate + H2O <=> Adenylyl sulfate + Orthophosphate (R00508, EC 3.1.3.7). Catalysed by 3'(2'), 5'-bisphosphate nucleotidase: cysQ (D9V35_06690).
  UDP-L-arabinose <=> UDP-L-arabinofuranose (R09009, EC 5.4.99.9). Catalysed by UDP-galactopyranose mutase: glf.
  Raffinose <=> Melibiose. Raffinose + H2O <=> Melibiose + D-Fructose (R02410, EC 3.2.1.26). Catalysed by beta-fructofuranosidase: D9V35_02170.
  Stachyose <=> D-Gal alpha 1->6D-Gal alpha 1->6D-Glucose. Stachyose + H2O <=> D-Gal alpha 1->6D-Gal alpha 1->6D-Glucose + D-Fructose (R03635, EC 3.2.1.26). Catalysed by beta-fructofuranosidase: D9V35_02170.
  sn-Glycerol 3-phosphate <=> Glycerone phosphate. sn-Glycerol 3-phosphate + NAD+ <=> Glycerone phosphate + NADH + H+ (R00842, EC 1.1.1.94). Catalysed by glycerol-3-phosphate dehydrogenase (NAD(P)+): D9V35_05895.
  sn-Glycerol 3-phosphate <=> Glycerone phosphate. sn-Glycerol 3-phosphate + NADP+ <=> Glycerone phosphate + NADPH + H+ (R00844, EC 1.1.1.94). Catalysed by glycerol-3-phosphate dehydrogenase (NAD(P)+): D9V35_05895.
  sn-Glycerol 3-phosphate <=> Glycerol. ATP + Glycerol <=> ADP + sn-Glycerol 3-phosphate (R00847, EC 2.7.1.30). Catalysed by glycerol kinase: glpK (D9V35_08790).
  sn-Glycerol 3-phosphate <=> Glycerone phosphate. sn-Glycerol 3-phosphate + FAD <=> Glycerone phosphate + FADH2 (R00848, EC 1.1.5.3). Catalysed by glycerol-3-phosphate dehydrogenase: D9V35_08780.
  sn-Glycerol 3-phosphate <=> 1-Acyl-sn-glycerol 3-phosphate. Acyl phosphate + sn-Glycerol 3-phosphate <=> 1-Acyl-sn-glycerol 3-phosphate + Orthophosphate (R12241, EC 2.3.1.275). Catalysed by acyl phosphate:glycerol-3-phosphate acyltransferase: plsY (D9V35_06205).
  N-Acetyl-D-glucosamine 6-phosphate <=> D-Glucosamine 6-phosphate. N-Acetyl-D-glucosamine 6-phosphate + H2O <=> D-Glucosamine 6-phosphate + Acetate (R02059, EC 3.5.1.25). Catalysed by N-acetylglucosamine-6-phosphate deacetylase: nagA (D9V35_09025).
  CDP-diacylglycerol <=> Phosphatidylglycerophosphate. CDP-diacylglycerol + sn-Glycerol 3-phosphate <=> CMP + Phosphatidylglycerophosphate (R01801, EC 2.7.8.5). Catalysed by CDP-diacylglycerol---glycerol-3-phosphate 3-phosphatidyltransferase: pgsA (D9V35_04940).
  Cardiolipin <=> Phosphatidylglycerol. 2 Phosphatidylglycerol <=> Cardiolipin + Glycerol (R07390, EC 2.7.8.-). Catalysed by cardiolipin synthase A/B: cls (D9V35_04765).
  D-Glucose 6-phosphate <=> D-Glucose. ATP + D-Glucose <=> ADP + D-Glucose 6-phosphate (R00299, EC 2.7.1.2). Catalysed by glucokinase: glk.
  D-Glucose 6-phosphate <=> D-Fructose 6-phosphate (R00771, EC 5.3.1.9). Catalysed by transaldolase / glucose-6-phosphate isomerase: D9V35_00315.
  Glutathione <=> Cys-Gly. Glutathione + H2O <=> Cys-Gly + L-Glutamate (R00494, EC 3.4.19.13). Catalysed by gamma-glutamyltranspeptidase / glutathione hydrolase: ggt (D9V35_03005), D9V35_07520.
  Cys-Gly <=> Glycine + L-Cysteine. Cys-Gly + H2O <=> L-Cysteine + Glycine (R00899, EC 3.4.11.1). Catalysed by leucyl aminopeptidase: D9V35_06685.
  Glutathione <=> (5-L-Glutamyl)-L-amino acid. Glutathione + L-Amino acid <=> Cys-Gly + (5-L-Glutamyl)-L-amino acid (R01262, EC 2.3.2.2). Catalysed by gamma-glutamyltranspeptidase / glutathione hydrolase: ggt, D9V35_07520.
  Glutathione <=> R-S-Glutathione. RX + Glutathione <=> Halide + R-S-Glutathione (R03522, EC 2.5.1.18). Catalysed by glutathione S-transferase: D9V35_00200, D9V35_06555.
  R-S-Glutathione <=> R-S-Cysteinylglycine. R-S-Glutathione + H2O <=> R-S-Cysteinylglycine + L-Glutamate (R03916, EC 2.3.2.2). Catalysed by gamma-glutamyltranspeptidase / glutathione hydrolase: ggt, D9V35_07520.
  R-S-Cysteinylglycine <=> S-Substituted L-cysteine. R-S-Cysteinylglycine + H2O <=> S-Substituted L-cysteine + Glycine (R04951, EC 3.4.11.1). Catalysed by leucyl aminopeptidase: D9V35_06685.
  Glutathione disulfide <=> Glutathione. 2 Glutathione + NADP+ <=> Glutathione disulfide + NADPH + H+ (R00115, EC 1.8.1.7). Catalysed by glutathione reductase (NADPH): D9V35_06115.
  Glutathione disulfide <=> Glutathione. Hydrogen peroxide + 2 Glutathione <=> Glutathione disulfide + 2 H2O (R00274, EC 1.11.1.9). Catalysed by glutathione peroxidase: D9V35_05900.
  Nitroalkane <=> Nitrite. Ethylnitronate + Oxygen + Reduced FMN <=> Acetaldehyde + Nitrite + FMN + H2O (R00025, EC 1.13.12.16). Catalysed by nitronate monooxygenase: D9V35_08405.
  L-Asparagine <=> L-Aspartate. L-Asparagine + H2O <=> L-Aspartate + Ammonia (R00485, EC 3.5.1.1). Catalysed by L-asparaginase: D9V35_02925.
  L-Asparagine <=> L-Aspartate. ATP + L-Aspartate + L-Glutamine + H2O <=> AMP + Diphosphate + L-Asparagine + L-Glutamate (R00578, EC 6.3.5.4). Catalysed by asparagine synthase (glutamine-hydrolysing): asnB (D9V35_03930).
  ITP <=> IMP. ITP + H2O <=> IMP + Diphosphate (R00720, EC 3.6.1.66). Catalysed by XTP/dITP diphosphohydrolase: rdgB.
  ITP <=> IDP. ATP + IDP <=> ADP + ITP (R00722, EC 2.7.4.6). Catalysed by nucleoside-diphosphate kinase: D9V35_05690.
  Ethanol <=> Acetaldehyde. Ethanol + NAD+ <=> Acetaldehyde + NADH + H+ (R00754, EC 1.1.1.1). Catalysed by S-(hydroxymethyl)glutathione dehydrogenase / alcohol dehydrogenase: D9V35_00370; alcohol dehydrogenase: D9V35_07435.
  2-(alpha-Hydroxyethyl)thiamine diphosphate <=> Acetaldehyde. Acetaldehyde + Thiamin diphosphate <=> 2-(alpha-Hydroxyethyl)thiamine diphosphate (R00755, EC 4.1.1.1). Catalysed by pyruvate decarboxylase: D9V35_03595.
  Mannitol <=> D-Fructose. Mannitol + NAD+ <=> D-Fructose + NADH + H+ (R00868, EC 1.1.1.11). Catalysed by D-arabinitol 4-dehydrogenase: D9V35_09050.
  Dolichyl phosphate D-mannose <=> GDP-mannose + Dolichyl phosphate. GDP-mannose + Dolichyl phosphate <=> GDP + Dolichyl phosphate D-mannose (R01009, EC 2.4.1.83). Catalysed by dolichol-phosphate mannosyltransferase: D9V35_07235.
  D-Ribose <=> D-Ribose 5-phosphate. ATP + D-Ribose <=> ADP + D-Ribose 5-phosphate (R01051, EC 2.7.1.15). Catalysed by ribokinase: D9V35_00510.
  O-Acetyl-L-homoserine <=> L-Homocysteine. O-Acetyl-L-homoserine + Hydrogen sulfide <=> L-Homocysteine + Acetate (R01287, EC 2.5.1.49). Catalysed by O-acetylhomoserine (thiol)-lyase: D9V35_02180.
  Acyl-[acyl-carrier protein] <=> trans-2,3-Dehydroacyl-[acyl-carrier protein]. Acyl-[acyl-carrier protein] + NADP+ <=> trans-2,3-Dehydroacyl-[acyl-carrier protein] + NADPH + H+ (R01404, EC 1.3.1.10). Catalysed by enoyl-[acyl-carrier protein] reductase I: fabI.
  Cob(I)alamin <=> Cobamide coenzyme. ATP + Cob(I)alamin <=> Triphosphate + Cobamide coenzyme (R01492, EC 2.5.1.17). Catalysed by cob(I)alamin adenosyltransferase: cobO.
  Deoxycytidine <=> dCMP. dCMP + H2O <=> Deoxycytidine + Orthophosphate (R01664, EC 3.1.3.5). Catalysed by 5'/3'-nucleotidase: surE.
  Pyridoxal <=> Pyridoxine. Pyridoxine + NADP+ <=> Pyridoxal + NADPH + H+ (R01708, EC 1.1.1.65). Catalysed by pyridoxine 4-dehydrogenase: D9V35_02445.
  (R)-S-Lactoylglutathione <=> (R)-Lactate. (R)-S-Lactoylglutathione + H2O <=> Glutathione + (R)-Lactate (R01736, EC 3.1.2.6). Catalysed by hydroxyacylglutathione hydrolase: D9V35_01100, gloB (D9V35_06630).
  O-Acetyl-L-homoserine <=> L-Homoserine. Acetyl-CoA + L-Homoserine <=> CoA + O-Acetyl-L-homoserine (R01776, EC 2.3.1.31). Catalysed by homoserine O-acetyltransferase/O-succinyltransferase: D9V35_00115.
  D-Glucosamine <=> D-Glucosamine 6-phosphate. ATP + D-Glucosamine <=> ADP + D-Glucosamine 6-phosphate (R01961, EC 2.7.1.8). Catalysed by glucosamine kinase: D9V35_09040.
  O-Acetyl-L-homoserine <=> L-Homocysteine. O-Acetyl-L-homoserine + Thiosulfate + Thioredoxin + H+ <=> L-Homocysteine + Sulfite + Thioredoxin disulfide + Acetate (R02026). Catalysed by O-acetylhomoserine (thiol)-lyase: D9V35_02180.
  (S)-Lactaldehyde <=> Methylglyoxal. (S)-Lactaldehyde + NAD+ <=> Methylglyoxal + NADH + H+ (R10715, EC 1.1.1.6). Catalysed by glycerol dehydrogenase: D9V35_02905.
  Nicotinamide-beta-riboside <=> Nicotinamide D-ribonucleotide. Nicotinamide D-ribonucleotide + H2O <=> Nicotinamide-beta-riboside + Orthophosphate (R02323, EC 3.1.3.5). Catalysed by 5'/3'-nucleotidase: surE.
  Nicotinamide D-ribonucleotide <=> NAD+. ATP + Nicotinamide D-ribonucleotide <=> Diphosphate + NAD+ (R00137, EC 2.7.7.18). Catalysed by nicotinate-nucleotide adenylyltransferase: D9V35_01080.
  Nicotinamide D-ribonucleotide <=> Nicotinate D-ribonucleotide. Nicotinamide D-ribonucleotide + H2O <=> Nicotinate D-ribonucleotide + Ammonia (R02322, EC 3.5.1.42). Catalysed by nicotinamide-nucleotide amidase: D9V35_04830.
  Deoxyuridine <=> dUMP. dUMP + H2O <=> Deoxyuridine + Orthophosphate (R02102, EC 3.1.3.5). Catalysed by 5'/3'-nucleotidase: surE.
  (R)-S-Lactoylglutathione <=> Methylglyoxal. (R)-S-Lactoylglutathione <=> Glutathione + Methylglyoxal (R02530, EC 4.4.1.5). Catalysed by lactoylglutathione lyase: gloA (D9V35_05540).
  beta-D-Fructose 6-phosphate <=> alpha-D-Glucose 6-phosphate. alpha-D-Glucose 6-phosphate <=> beta-D-Fructose 6-phosphate (R02740, EC 5.3.1.9). Catalysed by transaldolase / glucose-6-phosphate isomerase: D9V35_00315.
  2-Deoxy-D-ribose 5-phosphate <=> Deoxyribose. 2-Deoxy-D-ribose 5-phosphate + ADP <=> Deoxyribose + ATP (R02750, EC 2.7.1.15). Catalysed by ribokinase: D9V35_00510.
  3-Oxoacyl-[acyl-carrier protein] <=> (3R)-3-Hydroxyacyl-[acyl-carrier protein]. (3R)-3-Hydroxyacyl-[acyl-carrier protein] + NADP+ <=> 3-Oxoacyl-[acyl-carrier protein] + NADPH + H+ (R02767, EC 1.1.1.100). Catalysed by 3-oxoacyl-[acyl-carrier protein] reductase: D9V35_08095.
  (3R)-3-Hydroxyacyl-[acyl-carrier protein] <=> trans-2,3-Dehydroacyl-[acyl-carrier protein]. (3R)-3-Hydroxyacyl-[acyl-carrier protein] <=> trans-2,3-Dehydroacyl-[acyl-carrier protein] + H2O (R10208, EC 4.2.1.59). Catalysed by 3-hydroxyacyl-[acyl-carrier-protein] dehydratase: fabZ.
  UDP-N-acetylmuramoyl-L-alanine <=> UDP-N-acetylmuramoyl-L-alanyl-D-glutamate. ATP + UDP-N-acetylmuramoyl-L-alanine + D-Glutamate <=> ADP + Orthophosphate + UDP-N-acetylmuramoyl-L-alanyl-D-glutamate (R02783, EC 6.3.2.9). Catalysed by UDP-N-acetylmuramoylalanine--D-glutamate ligase: D9V35_07360.
  UDP-N-acetylmuramoyl-L-alanyl-gamma-D-glutamyl-L-lysine <=> UDPMurNAc(oyl-L-Ala-D-gamma-Glu-L-Lys-D-Ala-D-Ala). ATP + UDP-N-acetylmuramoyl-L-alanyl-gamma-D-glutamyl-L-lysine + D-Alanyl-D-alanine <=> ADP + Orthophosphate + UDPMurNAc(oyl-L-Ala-D-gamma-Glu-L-Lys-D-Ala-D-Ala) (R04573, EC 6.3.2.10). Catalysed by UDP-N-acetylmuramoyl-tripeptide--D-alanyl-D-alanine ligase: D9V35_07350.
  UDPMurNAc(oyl-L-Ala-D-gamma-Glu-L-Lys-D-Ala-D-Ala) <=> MurAc(oyl-L-Ala-D-gamma-Glu-L-Lys-D-Ala-D-Ala)-diphospho-undecaprenol. UDPMurNAc(oyl-L-Ala-D-gamma-Glu-L-Lys-D-Ala-D-Ala) + di-trans,poly-cis-Undecaprenyl phosphate <=> UMP + MurAc(oyl-L-Ala-D-gamma-Glu-L-Lys-D-Ala-D-Ala)-diphospho-undecaprenol (R05629, EC 2.7.8.13). Catalysed by phospho-N-acetylmuramoyl-pentapeptide-transferase: D9V35_07355.
  MurAc(oyl-L-Ala-D-gamma-Glu-L-Lys-D-Ala-D-Ala)-diphospho-undecaprenol <=> Undecaprenyl-diphospho-N-acetylmuramoyl-(N-acetylglucosamine)-L-alanyl-gamma-D-glutamyl-L-lysyl-D-alanyl-D-alanine. MurAc(oyl-L-Ala-D-gamma-Glu-L-Lys-D-Ala-D-Ala)-diphospho-undecaprenol + UDP-N-acetyl-alpha-D-glucosamine <=> Undecaprenyl-diphospho-N-acetylmuramoyl-(N-acetylglucosamine)-L-alanyl-gamma-D-glutamyl-L-lysyl-D-alanyl-D-alanine + UDP (R05662, EC 2.4.1.227). Catalysed by UDP-N-acetylglucosamine--N-acetylmuramyl-(pentapeptide) pyrophosphoryl-undecaprenol N-acetylglucosamine transferase: murG.
  XTP <=> Xanthosine 5'-phosphate. XTP + H2O <=> Xanthosine 5'-phosphate + Diphosphate (R02720, EC 3.6.1.66). Catalysed by XTP/dITP diphosphohydrolase: rdgB.
  Pantetheine <=> Pantetheine 4'-phosphate. ATP + Pantetheine <=> ADP + Pantetheine 4'-phosphate (R02971, EC 2.7.1.33). Catalysed by type III pantothenate kinase: D9V35_04280.
  UDP-N-acetylmuramoyl-L-alanine <=> UDP-N-acetylmuramate. ATP + UDP-N-acetylmuramate + L-Alanine <=> ADP + Orthophosphate + UDP-N-acetylmuramoyl-L-alanine (R03193, EC 6.3.2.8). Catalysed by UDP-N-acetylmuramate--alanine ligase: D9V35_07375.
  3-Hydroxyphenylacetate <=> 3,4-Dihydroxyphenylacetate. 3-Hydroxyphenylacetate + Oxygen + NADH + H+ <=> 3,4-Dihydroxyphenylacetate + NAD+ + H2O (R03299, EC 1.14.14.9). Catalysed by flavin reductase (NADH): hpaC.
  2',3'-Cyclic AMP <=> 3'-AMP. 2',3'-Cyclic AMP + H2O <=> 3'-AMP (R03537, EC 3.1.4.16). Catalysed by 2',3'-cyclic-nucleotide 2'-phosphodiesterase: D9V35_03490.
  3'-AMP <=> Adenosine. 3'-AMP + H2O <=> Adenosine + Orthophosphate (R01562, EC 3.1.3.6). Catalysed by 5'/3'-nucleotidase: surE.
  2',3'-Cyclic UMP <=> 3'-UMP. 2',3'-Cyclic UMP + H2O <=> 3'-UMP (R03538, EC 3.1.4.16). Catalysed by 2',3'-cyclic-nucleotide 2'-phosphodiesterase: D9V35_03490.
  3'-UMP <=> Uridine. 3'-UMP + H2O <=> Uridine + Orthophosphate (R01877, EC 3.1.3.6). Catalysed by 5'/3'-nucleotidase: surE.
  Cyanate <=> Carbamate. Cyanate + H+ + HCO3- <=> CO2 + Carbamate (R03546, EC 4.2.1.104). Catalysed by cyanate lyase: cynS (D9V35_02115).
  Carbamate <=> Carbamoyl phosphate. ATP + Carbamate <=> ADP + Carbamoyl phosphate (R01395, EC 6.3.5.5). Catalysed by carbamoyl-phosphate synthase large subunit: D9V35_06775; carbamoyl-phosphate synthase small subunit: D9V35_06770.
  D-Allose 6-phosphate <=> D-Allulose 6-phosphate (R09030, EC 5.3.1.6). Catalysed by ribose 5-phosphate isomerase B: rpiB.
  L-Selenocysteine <=> L-Alanine + Hydrogen selenide. L-Selenocysteine + Reduced acceptor <=> Hydrogen selenide + L-Alanine + Acceptor (R03599, EC 4.4.1.16). Catalysed by cysteine desulfurase / selenocysteine lyase: sufS (D9V35_04145).
  Glutaminyl-tRNA <=> L-Glutamyl-tRNA(Gln). Glutaminyl-tRNA + L-Glutamate + Orthophosphate + ADP <=> L-Glutamyl-tRNA(Gln) + L-Glutamine + ATP + H2O (R03905, EC 6.3.5.7). Catalysed by aspartyl-tRNA(Asn)/glutamyl-tRNA(Gln) amidotransferase subunit A: gatA (D9V35_02035); aspartyl-tRNA(Asn)/glutamyl-tRNA(Gln) amidotransferase subunit B: D9V35_02040; aspartyl-tRNA(Asn)/glutamyl-tRNA(Gln) amidotransferase subunit C: gatC (D9V35_02030).
  2',3'-Cyclic CMP <=> 3'-CMP. 2',3'-Cyclic CMP + H2O <=> 3'-CMP (R03929, EC 3.1.4.16). Catalysed by 2',3'-cyclic-nucleotide 2'-phosphodiesterase: D9V35_03490.
  3'-CMP <=> Cytidine. 3'-CMP + H2O <=> Cytidine + Orthophosphate (R02370, EC 3.1.3.6). Catalysed by 5'/3'-nucleotidase: surE.
  L-Selenocystathionine <=> Selenohomocysteine. L-Selenocystathionine + H2O <=> Selenohomocysteine + Ammonia + Pyruvate (R04941, EC 4.4.1.13). Catalysed by cysteine-S-conjugate beta-lyase: metC.
  Selenohomocysteine <=> L-Selenomethionine. Selenohomocysteine + 5-Methyltetrahydropteroyltri-L-glutamate <=> L-Selenomethionine + Tetrahydropteroyltri-L-glutamate (R09365, EC 2.1.1.13, 2.1.1.14). Catalysed by 5-methyltetrahydrofolate--homocysteine methyltransferase: metH; 5-methyltetrahydropteroyltriglutamate--homocysteine methyltransferase: D9V35_01865.
  L-Selenomethionine <=> Selenomethionyl-tRNA(Met). ATP + L-Selenomethionine + tRNA(Met) <=> AMP + Diphosphate + Selenomethionyl-tRNA(Met) (R04773, EC 6.1.1.10). Catalysed by methionyl-tRNA synthetase: D9V35_04360.
  2',3'-Cyclic GMP <=> Guanosine 3'-phosphate. 2',3'-Cyclic GMP + H2O <=> Guanosine 3'-phosphate (R05135, EC 3.1.4.16). Catalysed by 2',3'-cyclic-nucleotide 2'-phosphodiesterase: D9V35_03490.
  Guanosine 3'-phosphate <=> Guanosine. Guanosine 3'-phosphate + H2O <=> Guanosine + Orthophosphate (R02148, EC 3.1.3.6). Catalysed by 5'/3'-nucleotidase: surE.
  trans-3-Chloroallyl aldehyde <=> trans-3-Chloro-2-propene-1-ol. trans-3-Chloro-2-propene-1-ol + NAD+ <=> trans-3-Chloroallyl aldehyde + NADH + H+ (R05233, EC 1.1.1.1). Catalysed by S-(hydroxymethyl)glutathione dehydrogenase / alcohol dehydrogenase: D9V35_00370; alcohol dehydrogenase: D9V35_07435.
  cis-3-Chloroallyl aldehyde <=> cis-3-Chloro-2-propene-1-ol. cis-3-Chloro-2-propene-1-ol + NAD+ <=> cis-3-Chloroallyl aldehyde + NADH + H+ (R05234, EC 1.1.1.1). Catalysed by S-(hydroxymethyl)glutathione dehydrogenase / alcohol dehydrogenase: D9V35_00370; alcohol dehydrogenase: D9V35_07435.
  cis-2-Chloro-4-carboxymethylenebut-2-en-1,4-olide <=> 2-Chloromaleylacetate. cis-2-Chloro-4-carboxymethylenebut-2-en-1,4-olide + H2O <=> 2-Chloromaleylacetate (R05511, EC 3.1.1.45). Catalysed by carboxymethylenebutenolidase: D9V35_08515.
  D-Arabitol <=> D-Xylulose. D-Arabitol + NAD+ <=> D-Xylulose + NADH + H+ (R05604, EC 1.1.1.11). Catalysed by D-arabinitol 4-dehydrogenase: D9V35_09050.
  Cobalt-precorrin 3 <=> Cobalt-precorrin 4. Cobalt-precorrin 3 + S-Adenosyl-L-methionine <=> Cobalt-precorrin 4 + S-Adenosyl-L-homocysteine (R05809, EC 2.1.1.131). Catalysed by precorrin-3B C17-methyltransferase / cobalt-factor III methyltransferase: cobJ.
  4-Fluoromuconolactone <=> 2-Maleylacetate. 4-Fluoromuconolactone + H2O <=> 2-Maleylacetate + Hydrofluoric acid (R08121, EC 3.1.1.45). Catalysed by carboxymethylenebutenolidase: D9V35_08515.
  FADH2 <=> FAD. FADH2 + NAD+ <=> FAD + NADH + H+ (R09748, EC 1.5.1.36). Catalysed by flavin reductase (NADH): hpaC.
  Reduced riboflavin <=> Riboflavin. Reduced riboflavin + NAD+ <=> Riboflavin + NADH + H+ (R09750, EC 1.5.1.36). Catalysed by flavin reductase (NADH): hpaC.
  1D-chiro-Inositol <=> 1-Keto-D-chiro-inositol. 1D-chiro-Inositol + NAD+ <=> 1-Keto-D-chiro-inositol + NADH + H+ (R09951, EC 1.1.1.369). Catalysed by myo-inositol 2-dehydrogenase / D-chiro-inositol 1-dehydrogenase: D9V35_00255.
  Propane-1,2-diol <=> Hydroxyacetone. Propane-1,2-diol + NAD+ <=> Hydroxyacetone + NADH + H+ (R10717, EC 1.1.1.6). Catalysed by glycerol dehydrogenase: D9V35_02905.
  L-Allothreonine <=> L-2-Amino-3-oxobutanoic acid. L-Allothreonine + NADP+ <=> L-2-Amino-3-oxobutanoic acid + NADPH + H+ (R10851, EC 1.1.1.381). Catalysed by 3-hydroxy acid dehydrogenase / malonic semialdehyde reductase: D9V35_02960.
  (S)-2-Aminobutanoate <=> 2-Oxobutanoate. (S)-2-Aminobutanoate + 2-Oxoglutarate <=> 2-Oxobutanoate + L-Glutamate (R10991, EC 2.6.1.42). Catalysed by branched-chain amino acid aminotransferase: D9V35_05185.
  (S)-2-Aminobutanoate <=> gamma-L-Glutamyl-L-2-aminobutyrate. ATP + L-Glutamate + (S)-2-Aminobutanoate <=> ADP + Orthophosphate + gamma-L-Glutamyl-L-2-aminobutyrate (R10993, EC 6.3.2.2). Catalysed by glutamate---cysteine ligase: D9V35_09155.
  gamma-L-Glutamyl-L-2-aminobutyrate <=> Ophthalmate. ATP + gamma-L-Glutamyl-L-2-aminobutyrate + Glycine <=> ADP + Orthophosphate + Ophthalmate (R10994, EC 6.3.2.3). Catalysed by glutathione synthase: D9V35_05970.
  H. pylori KDO2-lipid IVA <=> Stearoyl-KDO2-lipid IVA. Octadecanoyl-[acyl-carrier protein] + H. pylori KDO2-lipid IVA <=> Stearoyl-KDO2-lipid IVA + Acyl-carrier protein (R12193, EC 2.3.1.-). Catalysed by Kdo2-lipid IVA lauroyltransferase/acyltransferase: D9V35_00025.
  Acyl-[acyl-carrier protein] <=> Acyl phosphate. Acyl-[acyl-carrier protein] + Orthophosphate <=> Acyl phosphate + Acyl-carrier protein (R12240, EC 2.3.1.274). Catalysed by phosphate acyltransferase: plsX (D9V35_04040).
  Acyl-[acyl-carrier protein] + Malonyl-[acyl-carrier protein] <=> 3-Oxoacyl-[acyl-carrier protein] + CO2 + Acyl-carrier protein (R02768, EC 2.3.1.179). Catalysed by 3-oxoacyl-[acyl-carrier-protein] synthase II: fabF.

[Other genes on the map]
  petA (D9V35_07315): ubiquinol-cytochrome c reductase iron-sulfur subunit [K00411; EC 7.1.1.8]
  D9V35_05840: cytochrome b [K00412]
  D9V35_05835: cytochrome c1 [K00413]
  D9V35_08855: F0F1 ATP synthase subunit A [K02108]
  atpF (D9V35_08840): ATP synthase F0 subunit B [K02109]
  D9V35_08845: hypothetical protein [K02109]
  D9V35_07935: F0F1 ATP synthase subunit alpha [K02111; EC 7.1.2.2, 7.2.2.1]
  atpD (D9V35_07925): F0F1 ATP synthase subunit beta [K02112; EC 7.1.2.2, 7.2.2.1]
  atpH (D9V35_07940): ATP synthase F1 subunit delta [K02113]
  atpC (D9V35_07920): ATP synthase F1 subunit epsilon [K02114]
  D9V35_07930: F0F1 ATP synthase subunit gamma [K02115]
  D9V35_08850: F0F1 ATP synthase subunit C [K02128]
  D9V35_05955: hypothetical protein [K02274; EC 7.1.1.9]
  cyoC (D9V35_05760): cytochrome o ubiquinol oxidase subunit III [K02299]
  cyoD (D9V35_05755): cytochrome o ubiquinol oxidase subunit IV [K02300]
  nagB (D9V35_09035): glucosamine-6-phosphate deaminase [K02564; EC 3.5.99.6]
  D9V35_07340: penicillin-binding protein 2 [K03587; EC 3.4.16.4]
  D9V35_02770: NAD(P)/FAD-dependent oxidoreductase [K03885; EC 1.6.5.9]
  D9V35_02450: PBP1A family penicillin-binding protein [K05366; EC 2.4.99.28, 3.4.16.4]
  D9V35_00230: penicillin-binding protein 1C [K05367; EC 2.4.99.28]
  mrdA (D9V35_06375): penicillin-binding protein 2 [K05515; EC 3.4.16.4]
  D9V35_02985: D-alanyl-D-alanine carboxypeptidase [K07258; EC 3.4.16.4]
  D9V35_04345: D-alanyl-D-alanine carboxypeptidase [K07258; EC 3.4.16.4]
  D9V35_04735: hypothetical protein [K08738]

[Modules complete in this genome]
  Valine/isoleucine biosynthesis, pyruvate => valine / 2-oxobutanoate => isoleucine (M00019)
  Serine biosynthesis, glycerate-3P => serine (M00020)
  Cysteine biosynthesis, serine => cysteine (M00021)
  Shikimate pathway, phosphoenolpyruvate + erythrose-4P => chorismate (M00022)
  Tryptophan biosynthesis, chorismate => tryptophan (M00023)
  Ornithine biosynthesis, glutamate => ornithine (M00028)
  De novo purine biosynthesis, PRPP + glutamine => IMP (M00048)
  Adenine ribonucleotide biosynthesis, IMP => ADP,ATP (M00049)
  Guanine ribonucleotide biosynthesis, IMP => GDP,GTP (M00050)
  Pyrimidine ribonucleotide biosynthesis, UMP => UDP/UTP,CDP/CTP (M00052)
  Deoxyribonucleotide biosynthesis, ADP/GDP/CDP/UDP => dATP/dGTP/dCTP/dUTP (M00053)
  NADH:quinone oxidoreductase, prokaryotes (M00144)
  Succinate dehydrogenase, prokaryotes (M00149)
  Citrate cycle, first carbon oxidation, oxaloacetate => 2-oxoglutarate (M00010)
  Citrate cycle, second carbon oxidation, 2-oxoglutarate => oxaloacetate (M00011)
  Glycolysis, core module involving three-carbon compounds (M00002)
  Gluconeogenesis, oxaloacetate => fructose-6P (M00003)
  Pentose phosphate pathway (Pentose phosphate cycle) (M00004)
  PRPP biosynthesis, ribose-5P => PRPP (M00005)
  Pentose phosphate pathway, oxidative phase, glucose-6P => ribulose-5P (M00006)
  NAD biosynthesis, aspartate => quinolinate => NAD (M00115)
  Glutathione biosynthesis, glutamate => glutathione (M00118)
  Pentose phosphate pathway, non-oxidative phase, fructose-6P => ribose-5P (M00007)
  Citrate cycle (TCA cycle, Krebs cycle) (M00009)
  Proline biosynthesis, glutamate => proline (M00015)
  Lysine biosynthesis, succinyl-DAP pathway, aspartate => lysine (M00016)
  Threonine biosynthesis, aspartate => homoserine => threonine (M00018)
  Coenzyme A biosynthesis, pantothenate => CoA (M00120)
  Cobalamin biosynthesis, cobyrinate a,c-diamide => cobalamin (M00122)
  Biotin biosynthesis, pimeloyl-ACP/CoA => biotin (M00123)
  Cytochrome bc1 complex respiratory unit (M00151)
  Cytochrome o ubiquinol oxidase (M00417)
  Isoleucine biosynthesis, threonine => 2-oxobutanoate => isoleucine (M00570)
  Pimeloyl-ACP biosynthesis, BioC-BioH pathway, malonyl-ACP => pimeloyl-ACP (M00572)
  Phosphate acetyltransferase-acetate kinase pathway, acetyl-CoA => acetate (M00579)
  Leucine biosynthesis, 2-oxoisovalerate => 2-oxoisocaproate (M00432)
  Fatty acid biosynthesis, initiation (M00082)
  Fatty acid biosynthesis, elongation (M00083)
  Pyruvate oxidation, pyruvate => acetyl-CoA (M00307)
  Phosphatidylcholine (PC) biosynthesis, PE => PC (M00091)
  Phosphatidylethanolamine (PE) biosynthesis, PA => PS => PE (M00093)
  Arginine biosynthesis, ornithine => arginine (M00844)
  dTDP-L-Rha biosynthesis, Glc-1P => dTDP-L-Rha (M00793)
  Lipoic acid biosynthesis, plants and bacteria, octanoyl-ACP => dihydrolipoyl-E2/H (M00881)
  Molybdenum cofactor biosynthesis, GTP => molybdenum cofactor (M00880)
  Pyrimidine deoxyribonucleotide biosynthesis, UDP => dTTP (M00938)
  Proline degradation, proline => glutamate (M00970)
  UDP-GlcNAc biosynthesis, prokaryotes, Fru-6P => UDP-GlcNAc (M00909)
  Pyridoxal phosphate biosynthesis, R5P + glyceraldehyde-3P + glutamine => pyridoxal-P (M00916)
  Thiamine salvage pathway, HMP/HET => TMP (M00899)
  UDP-MurNAc biosynthesis, Fru-6P => UDP-MurNAc (M00995)
  PreQ1 biosynthesis, GTP => 7-Aminomethyl-7-deazaguanine (M00988)
  UDP-GlcA/GalA biosynthesis, UDP-Glc => UDP-GlcA => UDP-GalA (M00999)
  UDP-Galf biosynthesis, UDP-Glc => UDP-Galf (M01004)
  GDP-Man biosynthesis, Fru-6P => GDP-Man (M01000)

[Related pathways]
  Glycolysis / Gluconeogenesis; Citrate cycle (TCA cycle); Pentose phosphate pathway; Pentose and glucuronate interconversions; Fructose and mannose metabolism; Galactose metabolism; Ascorbate and aldarate metabolism; Fatty acid biosynthesis; Ubiquinone and other terpenoid-quinone biosynthesis; Oxidative phosphorylation; Arginine biosynthesis; Purine metabolism; Pyrimidine metabolism; Alanine, aspartate and glutamate metabolism; Glycine, serine and threonine metabolism; Monobactam biosynthesis; Cysteine and methionine metabolism; Valine, leucine and isoleucine degradation; Valine, leucine and isoleucine biosynthesis; Lysine biosynthesis; Lysine degradation; Arginine and proline metabolism; Carbapenem biosynthesis; Histidine metabolism; Tyrosine metabolism; Phenylalanine metabolism; Chlorocyclohexane and chlorobenzene degradation; Fluorobenzoate degradation; Tryptophan metabolism; Phenylalanine, tyrosine and tryptophan biosynthesis; Novobiocin biosynthesis; Taurine and hypotaurine metabolism; Selenocompound metabolism; Cyanoamino acid metabolism; D-Amino acid metabolism; Glutathione metabolism; Starch and sucrose metabolism; Amino sugar and nucleotide sugar metabolism; Streptomycin biosynthesis; Polyketide sugar unit biosynthesis; Acarbose and validamycin biosynthesis; Lipopolysaccharide biosynthesis; O-Antigen nucleotide sugar biosynthesis; Exopolysaccharide biosynthesis; Peptidoglycan biosynthesis; Teichoic acid biosynthesis; Glycerolipid metabolism; Inositol phosphate metabolism; Glycerophospholipid metabolism; Pyruvate metabolism; Toluene degradation; Chloroalkane and chloroalkene degradation; Naphthalene degradation; Glyoxylate and dicarboxylate metabolism; Nitrotoluene degradation; Propanoate metabolism; Butanoate metabolism; C5-Branched dibasic acid metabolism; One carbon pool by folate; Methane metabolism; Carbon fixation by Calvin cycle; Other carbon fixation pathways; Thiamine metabolism; Riboflavin metabolism; Vitamin B6 metabolism; Nicotinate and nicotinamide metabolism; Pantothenate and CoA biosynthesis; Biotin metabolism; Lipoic acid metabolism; Folate biosynthesis; Porphyrin metabolism; Terpenoid backbone biosynthesis; Carotenoid biosynthesis; Sesquiterpenoid and triterpenoid biosynthesis; Nitrogen metabolism; Sulfur metabolism; Biosynthesis of various plant secondary metabolites
